Organism: Homo sapiens
Category: Metabolite Pathway / Metabolic

Description
A triglyceride (TG, triacylglycerol, TAG, or triacylglyceride) is an ester derived from glycerol and three fatty acids. Triglycerides are the main constituents of body fat in humans and other animals, as well as vegetable fat. They are also present in the blood to enable the bidirectional transference of adipose fat and blood glucose from the liver, and are a major component of human skin oils. (Wikipedia) De novo biosynthesis of triglycerides is also known as the phosphatidic acid pathway, and it is mainly associated with the liver and adipose tissue. All membrane-localized enzymes are coloured dark green in the image. First, dihydroxyacetone phosphate (or glycerone phosphate) from glycolysis is used by the cytosolic enzyme glycerol-3-phosphate dehydrogenase [NAD(+)] to synthesize sn-glycerol 3-phosphate. Second, the mitochondrial outer membrane enzyme glycerol-3-phosphate acyltransferase esterifies an acyl-group to the sn-1 position of sn-glycerol 3-phosphate to form 1-acyl-sn-glycerol 3-phosphate (lysophosphatidic acid or LPA). The next three steps are localized to the endoplasmic reticulum membrane. The enzyme 1-acyl-sn-glycerol-3-phosphate acyltransferase converts LPA into phosphatidic acid (1,2-diacyl-sn-glycerol 3-phosphate) by esterifying an acyl-group to the sn-2 position of the glycerol backbone. Next, magnesium-dependent phosphatidate phosphatase catalyzes the conversion of phosphatidic acid into diacylglycerol. Last, the enzyme diacylglycerol O-acyltransferase synthesizes triacylglycerol from diacylglycerol and a fatty acyl-CoA.

Proteins
Glycerol-3-phosphate acyltransferase 1, mitochondrial (GPAM, Q9HCL2); Glycerol-3-phosphate dehydrogenase [NAD(+)], cytoplasmic (GPD1, P21695); 1-acyl-sn-glycerol-3-phosphate acyltransferase alpha (AGPAT1, Q99943); Diacylglycerol O-acyltransferase 1 (DGAT1, O75907); Phosphatidate phosphatase LPIN1 (LPIN1, Q14693)

Metabolites
Coenzyme A; DG(14:0/16:1(9Z)/0:0); Dihydroxyacetone phosphate; Glycerol 3-phosphate; Hydrogen Ion; LPA(14:0/0:0); Myristoleoyl-CoA; NAD; NADH; PA(14:0/16:1(9Z)); Palmitoleyl-CoA; Phosphate; TG(14:0/16:1(9Z)/14:1(9Z)); Tetradecanoyl-CoA; Water

Reactions
1. NADH + Dihydroxyacetone phosphate + Hydrogen Ion => NAD + Glycerol 3-phosphate; catalysed by Glycerol-3-phosphate dehydrogenase [NAD(+)], cytoplasmic (GPD1)
2. Tetradecanoyl-CoA + Glycerol 3-phosphate => Coenzyme A + LPA(14:0/0:0); catalysed by Glycerol-3-phosphate acyltransferase 1, mitochondrial (GPAM)
3. LPA(14:0/0:0) + Palmitoleyl-CoA => Coenzyme A + PA(14:0/16:1(9Z)); catalysed by 1-acyl-sn-glycerol-3-phosphate acyltransferase alpha (AGPAT1)
4. Water + PA(14:0/16:1(9Z)) => DG(14:0/16:1(9Z)/0:0) + Phosphate; catalysed by Phosphatidate phosphatase LPIN1 (LPIN1)
5. Myristoleoyl-CoA + DG(14:0/16:1(9Z)/0:0) => Coenzyme A + TG(14:0/16:1(9Z)/14:1(9Z)); catalysed by Diacylglycerol O-acyltransferase 1 (DGAT1)

Linked pathways
Glycolysis via Dihydroxyacetone phosphate

References
PMID 18238778, PMID 21873652, PMID 16214399, PMID 8944226, PMID 24549054, PMID 7772607, PMID 14702039, PMID 17974005

Pathway: De Novo Triacylglycerol Biosynthesis TG(14:0/16:1(9Z)/14:1(9Z)) (SMP0016417, PW017292)